One subsystem of AGORA2 Streptococcus pneumoniae GA56113, a genome-scale metabolic model of Streptococcus pneumoniae GA56113, version 2.01: 7 reactions and 7 genes.

- dCMP + H2O + H+ ⇌ dUMP + Ammonium in the cytosol. DCMP Deaminase (EC 3.5.4.12), encoded by CN22_RS07015.
- Deoxycytidine + H2O + H+ → Deoxyuridine + Ammonium in the cytosol. Deoxycytidine Deaminase (EC 3.5.4.5), encoded by CN22_RS07475.
- (S)-dihydroorotate + NAD+ → H+ + NADH + Orotate in the cytosol. NAD dependent dihydoorotic acid dehydrogenase, encoded by 1105116.3.969_10.peg or 1105116.3.970_11.peg.
- dUTP + H2O → dUMP + H+ + Diphosphate in the cytosol. DUTP Diphosphatase (EC 3.6.1.-, 3.6.1.23, 3.6.1.9), encoded by CN22_RS03700.
- Cytidine + H2O + H+ → Ammonium + Uridine in the cytosol. Cytidine Deaminase (EC 3.5.4.5), encoded by CN22_RS07475.
- phosphate + Uridine ⇌ alpha-D-Ribose 1-phosphate + uracil in the cytosol. Pyrimidine-Nucleoside Phosphorylase (Uracil) (EC 2.4.2.2, 2.4.2.3), encoded by CN22_RS07465 or CN22_RS03955.
- cytosine + alpha-D-Ribose 1-phosphate ⇌ Cytidine + phosphate in the cytosol. pyrimidine nucleoside phosphorylase cytosine (EC 2.4.2.2), encoded by CN22_RS07465.

Subsystem: Pyrimidine catabolism